Organism: Drosophila melanogaster
Category: Metabolite Pathway / Metabolic

Reactions
1. Ethanolamine + Adenosine triphosphate => Adenosine diphosphate + Hydrogen Ion + O-Phosphoethanolamine; catalysed by Ethanolamine kinase (eas)
2. Cytidine triphosphate + O-Phosphoethanolamine => CDP-Ethanolamine + Pyrophosphate; catalysed by Phosphoethanolamine cytidylyltransferase, isoform D (Pect); EC 2.7.7.14
3. DG(18:3(9Z,12Z,15Z)/20:4(5Z,8Z,11Z,14Z)/0:0) + CDP-Ethanolamine => Cytidine monophosphate + PE(18:3(9Z,12Z,15Z)/20:4(5Z,8Z,11Z,14Z)); catalysed by Bb in a boxcar, isoform B (bbc)
4. Transport: PE(18:3(9Z,12Z,15Z)/20:4(5Z,8Z,11Z,14Z)) [Endoplasmic Reticulum Membrane] => PE(18:3(9Z,12Z,15Z)/20:4(5Z,8Z,11Z,14Z)) [Mitochondrial Inner Membrane]
5. Transport: PS(18:3(9Z,12Z,15Z)/20:4(5Z,8Z,11Z,14Z)) [Endoplasmic Reticulum Membrane] => PS(18:3(9Z,12Z,15Z)/20:4(5Z,8Z,11Z,14Z)) [Mitochondrial Inner Membrane]
6. PS(18:3(9Z,12Z,15Z)/20:4(5Z,8Z,11Z,14Z)) => PE(18:3(9Z,12Z,15Z)/20:4(5Z,8Z,11Z,14Z)) + Carbon dioxide; catalysed by Phosphatidylserine decarboxylase proenzyme, mitochondrial (Pisd)
7. Choline + Adenosine triphosphate => Adenosine diphosphate + Phosphorylcholine; catalysed by CG2201, isoform E (CG2201)
8. Cytidine triphosphate + Phosphorylcholine => CDP-Choline + Pyrophosphate; catalysed by CTP:phosphocholine cytidylyltransferase 1, isoform A (Pcyt1); EC 2.7.7.15
9. DG(18:3(9Z,12Z,15Z)/20:4(5Z,8Z,11Z,14Z)/0:0) + CDP-Choline => Cytidine monophosphate + Hydrogen Ion + PC(18:3(9Z,12Z,15Z)/20:4(5Z,8Z,11Z,14Z)); catalysed by Bb in a boxcar, isoform B (bbc)
10. L-Serine + PC(18:3(9Z,12Z,15Z)/20:4(5Z,8Z,11Z,14Z)) => PS(18:3(9Z,12Z,15Z)/20:4(5Z,8Z,11Z,14Z)) + Choline; catalysed by CG4825, isoform A (Pss); EC 2.7.8.-

Proteins
CG4825, isoform A (Pss, Q9VPD3); Ethanolamine kinase (eas, P54352); CG2201, isoform E (CG2201, Q2PDP3); Phosphatidylserine decarboxylase proenzyme, mitochondrial (Pisd, Q9VCE0); CTP:phosphocholine cytidylyltransferase 1, isoform A (Pcyt1, Q7K4C7); Phosphoethanolamine cytidylyltransferase, isoform D (Pect, Q86PD6); Bb in a boxcar, isoform B (bbc, A1Z9E0)

Metabolites
Adenosine diphosphate; Adenosine triphosphate; CDP-Choline; CDP-Ethanolamine; Carbon dioxide; Choline; Cytidine monophosphate; Cytidine triphosphate; DG(18:3(9Z,12Z,15Z)/20:4(5Z,8Z,11Z,14Z)/0:0); Ethanolamine; Hydrogen Ion; L-Serine; O-Phosphoethanolamine; PC(18:3(9Z,12Z,15Z)/20:4(5Z,8Z,11Z,14Z)); PE(18:3(9Z,12Z,15Z)/20:4(5Z,8Z,11Z,14Z)); PS(18:3(9Z,12Z,15Z)/20:4(5Z,8Z,11Z,14Z)); Phosphorylcholine; Pyrophosphate

Description
Phosphatidylcholines (PC) are a class of phospholipids that incorporate a phosphocholine headgroup into a diacylglycerol backbone. They are the most abundant phospholipid in eukaryotic cell membranes and has both structural and signalling roles. In eukaryotes, there exist two phosphatidylcholine biosynthesis pathways: the Kennedy pathway and the methylation pathway. The Kennedy pathway begins with the direct phosphorylation of free choline into phosphocholine followed by conversion into CDP-choline and subsequently phosphatidylcholine. It is the major synthesis route in animals. In the visualization, all enzymes that are dark green in colour are membrane-localized. The first reaction of the Kennedy pathway involves the cytosol-localized enzyme choline/ethanolamine kinase catalyzing the conversion of choline into phosphocholine. Second, choline-phosphate cytidylyltransferase, localized to the endoplasmic reticulum membrane, catalyzes the conversion of phosphocholine to CDP-choline. Last, choline/ethanolaminephosphotransferase catalyzes phosphatidylcholine biosynthesis from CDP-choline. A parallel Kennedy pathway forms phosphatidylethanolamine from ethanolamine. Phosphatidylethanolamines (PE) are a class of phospholipids that incorporate a phosphoric acid headgroup into a diacylglycerol backbone. They are the second most abundant phospholipid in eukaryotic cell membranes, and contrary to phosphatidylcholine, they are concentrated with phosphatidylserine in the cell membrane's inner leaflet. Phosphatidylethanolamine is also synthesized from phosphatidylserine at the mitochondrial inner membrane by phosphatidylserine decarboxylase. Phosphatidylserine, itself, is synthesized using a base-exchange reaction with phosphatidylcholine. This reaction is catalyzed by phosphatidylserine synthase which is located in the endoplasmic reticulum membrane.

References
PMID 21676256, PMID 10731132, PMID 12537568, PMID 12537572, PMID 7923374

Pathway: Phosphatidylcholine/Phosphatidylethanolamine Biosynthesis PC(18:3(9Z,12Z,15Z)/20:4(5Z,8Z,11Z,14Z)) | PE(18:3(9Z,12Z,15Z)/20:4(5Z,8Z,11Z,14Z)) (SMP0100348, PW101376)